A KEGG organism pathway
Organism: Rhodococcus sp. RCBS9 (Prokaryotes > Bacteria > Actinomycetota > Rhodococcus)
Projected from a reference pathway through KEGG orthologs, so not all of it need apply to this organism.
Only part of this genome's gene assignments is listed here.

Reactions:
* 2-Deoxy-5-keto-D-gluconic acid => 2-Deoxy-5-keto-D-gluconic acid 6-phosphate. 2-Deoxy-5-keto-D-gluconic acid + ATP <=> 2-Deoxy-5-keto-D-gluconic acid 6-phosphate + ADP (R05661, EC 2.7.1.92). Catalysed by 5-dehydro-2-deoxygluconokinase: iolC (P0M12_22465).
* Glycerone phosphate => D-Glyceraldehyde 3-phosphate. D-Glyceraldehyde 3-phosphate <=> Glycerone phosphate (R01015, EC 5.3.1.1). Catalysed by triosephosphate isomerase (TIM): tpiA (P0M12_26855).

This pathway is Inositol phosphate metabolism - Rhodococcus sp. RCBS9.
KEGG pathway rhrc00562
Class: Metabolism > Carbohydrate metabolism
